AGORA 1.03 Clostridium clostridioforme CM201: Tryptophan metabolism
Organism: Clostridium clostridioforme CM201
11 reactions and 13 genes.

reaction | equation | compartment | EC | gene rule | PMID
Acetyl Coenzyme A C-Acetyltransferase | 2 Acetyl-CoA <=> Acetoacetyl-CoA + CoA | cytosol | 2.3.1.9 | (g.32465.CDS.3832 or g.32465.CDS.2152 or g.32465.CDS.1535 or g.32465.CDS.1057) or (g.32465.CDS.3832 or g.32465.CDS.1535 or g.32465.CDS.2152 or g.32465.CDS.1057) | -
anthranilate synthase | chorismate + L-glutamine => anthranilate + L-glutamate(1-) + H+ + pyruvate | cytosol | 4.1.3.27 | 999410.3.peg.1119 or 999410.3.peg.1120 | -
anthranilate phosphoribosyltransferase | anthranilate + 5-Phospho-alpha-D-ribose 1-diphosphate => Diphosphate + N-(5-Phospho-D-ribosyl)anthranilate | cytosol | 2.4.2.18 | 999410.3.peg.1118 | -
phosphoribosylanthranilate isomerase | N-(5-Phospho-D-ribosyl)anthranilate <=> 1-(2-Carboxyphenylamino)-1-deoxy-D-ribulose 5-phosphate | cytosol | 5.3.1.24 | 999410.3.peg.1116 | -
indole-3-glycerol-phosphate synthase | 1-(2-Carboxyphenylamino)-1-deoxy-D-ribulose 5-phosphate + H+ => C-(3-Indolyl)-glycerol 3-phosphate + CO2 + H2O | cytosol | 4.1.1.48 | 999410.3.peg.1117 | -
tryptophan synthase (indoleglycerol phosphate) | C-(3-Indolyl)-glycerol 3-phosphate + L-serine => Glyceraldehyde 3-phosphate + H2O + L-tryptophan | cytosol | 4.2.1.20 | 999410.3.peg.1114 or 999410.3.peg.1115 | -
tryptophan transaminase | 2-Oxoglutarate + L-tryptophan <=> L-glutamate(1-) + Indolepyruvate | cytosol | 2.6.1.27 | 999410.3.peg.4401 | -
tryptophan synthase (indoleglycerol phosphate) | C-(3-Indolyl)-glycerol 3-phosphate => Glyceraldehyde 3-phosphate + Indole | cytosol | 4.1.2.8, 4.2.1.20 | 999410.3.peg.1114 or 999410.3.peg.1115 | -
tryptophan synthase (indole) | Indole + L-serine => H2O + L-tryptophan | cytosol | 4.2.1.122, 4.2.1.20 | 999410.3.peg.1114 or 999410.3.peg.1115 | -
anthranilate synthase 2 | chorismate + Ammonium => anthranilate + H2O + H+ + pyruvate | cytosol | 4.1.3.27 | 999410.3.peg.1119 or 999410.3.peg.1120 | -
N-Formyl-L-Kynurenine Amidohydrolase | N-formyl-L-kynurenine + H2O => L-kynurenine + Formate + H+ | cytosol | 3.5.1.9 | g.32465.CDS.2409 | -

Genes: g.32465.CDS.3832, g.32465.CDS.2152, g.32465.CDS.1535, g.32465.CDS.1057, 999410.3.peg.1118, 999410.3.peg.1119, 999410.3.peg.1120, g.32465.CDS.2409, 999410.3.peg.1117, 999410.3.peg.1116, 999410.3.peg.1114, 999410.3.peg.1115, 999410.3.peg.4401